C_symbiosum (DriesClose/Validation-PaRMMoSaHN): gluconeogenesis I
Organism: an organism or community that the file does not name
22 reactions and 15 genes.

1. (S)-malate:NAD+ oxidoreductase (decarboxylating), EC 1.1.1.38
   NAD + L-Malate => CO2 + Pyruvate + NADH  (cytosol)
   Genes: NOEMGP_00400

2. ATP:pyruvate,water phosphotransferase, EC 2.7.9.2
   H2O + Pyruvate + ATP => Phosphate + 3 H+ + AMP + Phosphoenolpyruvate  (cytosol)

3. ATP:oxaloacetate carboxy-lyase (transphosphorylating;phosphoenolpyruvate-forming), EC 4.1.1.49
   ATP + Oxaloacetate <=> CO2 + ADP + Phosphoenolpyruvate  (cytosol)

4. 2-phospho-D-glycerate hydro-lyase (phosphoenolpyruvate-forming), EC 4.2.1.11
   2-Phospho-D-glycerate <=> H2O + Phosphoenolpyruvate  (cytosol)
   Genes: NOEMGP_00515

5. (S)-Malate:NADP+ oxidoreductase(oxaloacetate-decarboxylating), EC 1.1.1.40
   NADP + L-Malate => CO2 + Pyruvate + NADPH  (cytosol)
   Genes: NOEMGP_00400

6. oxaloacetate carboxy-lyase (pyruvate-forming), EC 4.1.1.112, 4.1.1.3, 7.2.4.2
   H+ + Oxaloacetate => CO2 + Pyruvate  (cytosol)
   Genes: (NOEMGP_03750 and (NOEMGP_03755 or NOEMGP_09870 or NOEMGP_18310)) or NOEMGP_00400

7. D-Fructose-1,6-bisphosphate 1-phosphohydrolase, EC 3.1.3.11
   H2O + D-fructose-1,6-bisphosphate => Phosphate + D-fructose-6-phosphate  (cytosol)
   Genes: NOEMGP_01475 or NOEMGP_08360

8. D-glucose-6-phosphate aldose-ketose-isomerase, EC 5.3.1.9
   D-glucose-6-phosphate <=> D-fructose-6-phosphate  (cytosol)
   Genes: NOEMGP_13320

9. beta-D-Glucose 6-phosphate ketol-isomerase, EC 5.3.1.9
   beta-D-Glucose 6-phosphate <=> D-fructose-6-phosphate  (cytosol)
   Genes: NOEMGP_13320

10. D-fructose-1,6-bisphosphate D-glyceraldehyde-3-phosphate-lyase (glycerone-phosphate-forming), EC 4.1.2.13, 4.1.2.7
   D-fructose-1,6-bisphosphate <=> Glycerone-phosphate + Glyceraldehyde3-phosphate  (cytosol)
   Genes: NOEMGP_08645 or NOEMGP_14735

11. D-glyceraldehyde-3-phosphate aldose-ketose-isomerase, EC 5.3.1.1
   Glyceraldehyde3-phosphate <=> Glycerone-phosphate  (cytosol)
   Genes: NOEMGP_21560

12. Sedoheptulose 1,7-bisphosphate D-glyceraldehyde-3-phosphate-lyase, EC 4.1.2.13, 4.1.2.7
   Sedoheptulose 1,7-bisphosphate <=> Glycerone-phosphate + D-Erythrose4-phosphate  (cytosol)
   Genes: NOEMGP_08645 or NOEMGP_14735

13. D-Fructose 1-phosphate D-glyceraldehyde-3-phosphate-lyase, EC 4.1.2.13, 4.1.2.7
   D-fructose-1-phosphate <=> Glycerone-phosphate + D-Glyceraldehyde  (cytosol)
   Genes: NOEMGP_08645 or NOEMGP_14735

14. beta-D-fructose-1,6-bisphosphate D-glyceraldehyde-3-phosphate-lyase (glycerone-phosphate-forming), EC 4.1.2.13, 4.1.2.7
   1,6-di-O-phosphonato-beta-D-fructofuranose <=> Glycerone-phosphate + Glyceraldehyde3-phosphate  (cytosol)
   Genes: NOEMGP_08645 or NOEMGP_14735

15. D-Glyceraldehyde-3-phosphate:NAD+ oxidoreductase(phosphorylating), EC 1.2.1.12
   Phosphate + NAD + Glyceraldehyde3-phosphate <=> H+ + NADH + 1,3-Bisphospho-D-glycerate  (cytosol)
   Genes: NOEMGP_21550

16. ATP:3-phospho-D-glycerate 1-phosphotransferase, EC 2.7.2.3
   3-Phosphoglycerate + ATP <=> ADP + 1,3-Bisphospho-D-glycerate  (cytosol)
   Genes: NOEMGP_21555

17. 2-Phospho-D-glycerate 2,3-phosphomutase, EC 5.4.2.12
   2-Phospho-D-glycerate <=> 3-Phosphoglycerate  (cytosol)
   Genes: NOEMGP_21575

18. alpha-D-Glucose 6-phosphate ketol-isomerase, EC 5.3.1.9
   D-glucose-6-phosphate <=> beta-D-Glucose 6-phosphate  (cytosol)
   Genes: NOEMGP_13320

19. 3-Phospho-D-erythronate hydro-lyase, EC 4.2.1.11
   3-Phospho-D-erythronate <=> H2O + Phosphoenol-4-deoxy-3-tetrulosonate  (cytosol)
   Genes: NOEMGP_00515

20. alpha-D-Glucose 6-phosphate ketol-isomerase, EC 5.3.1.9
   6-O-phosphonato-alpha-D-glucopyranose <=> 6-O-phosphonato-beta-D-fructofuranose  (cytosol)
   Genes: NOEMGP_13320

21. beta-D-Fructose 1,6-bisphosphate 1-phosphohydrolase, EC 3.1.3.11
   H2O + 1,6-di-O-phosphonato-beta-D-fructofuranose => Phosphate + 6-O-phosphonato-beta-D-fructofuranose  (cytosol)
   Genes: NOEMGP_01475 or NOEMGP_08360

22. Fructose-bisphosphatase, EC 3.1.3.11
   H2O + 1,6-di-O-phosphonato-beta-D-fructofuranose => Phosphate + D-fructose-6-phosphate  (cytosol)
   Genes: NOEMGP_01475 or NOEMGP_08360

Genes: NOEMGP_00400, NOEMGP_03750, NOEMGP_03755, NOEMGP_09870, NOEMGP_18310, NOEMGP_00515, NOEMGP_01475, NOEMGP_08360, NOEMGP_13320, NOEMGP_21560, NOEMGP_21550, NOEMGP_08645, NOEMGP_14735, NOEMGP_21555, NOEMGP_21575